One subsystem of AGORA2 Streptococcus pneumoniae NP112, a genome-scale metabolic model of Streptococcus pneumoniae NP112, version 2.01: 10 reactions and 12 genes.

1. 6-phospho-beta-galactosidase, EC 3.2.1.85
   Water + Lactose 6-phosphate <=> 6-Phospho-D-galactose + D-glucose  (cytosol)

2. 6-phospho-beta-galactosidase, EC 3.2.1.85
   Water + Lactose 6-phosphate <=> 6-Phospho-D-galactose + beta D-glucose  (cytosol)
   Genes: SPAR141_RS08280 or SPAR141_RS05200

3. galactose-6-phosphate isomerase, EC 5.3.1.26
   6-Phospho-D-galactose <=> D-Tagatose 6-phosphate  (cytosol)
   Genes: SPAR141_RS08315 or SPAR141_RS08310

4. b-galactosidase, EC 3.2.1.23
   Water + Lactose => D-Galactose + D-glucose  (cytosol)
   Genes: SPAR141_RS03315 or SPAR141_RS05895

5. Galactokinase, EC 2.7.1.6
   ATP + D-Galactose => ADP + D-galactopyranose 1-phosphate + proton  (cytosol)
   Genes: SPAR141_RS11425

6. Galactose-1-Phosphate Uridylyltransferase, EC 2.7.7.10, 2.7.7.64
   D-galactopyranose 1-phosphate + proton + UTP <=> Diphosphate + UDP-D-galactose(2-)  (cytosol)
   Genes: SPAR141_RS11420

7. UDPglucose 4-Epimerase, EC 5.1.3.2
   UDPglucose <=> UDP-D-galactose(2-)  (cytosol)
   Genes: SPAR141_RS10280 or SPAR141_RS11490

8. UDPglucose-Hexose-1-Phosphate Uridylyltransferase, EC 2.7.7.12
   D-galactopyranose 1-phosphate + UDPglucose <=> D-Glucose 1-phosphate + UDP-D-galactose(2-)  (cytosol)

9. UTP-Glucose-1-Phosphate Uridylyltransferase, EC 2.7.7.9
   D-Glucose 1-phosphate + proton + UTP <=> Diphosphate + UDPglucose  (cytosol)
   Genes: SPAR141_RS12760

10. Tagatose-bisphosphate aldolase, EC 4.1.2.40
   D-Tagatose 1,6-biphosphate <=> Dihydroxyacetone phosphate + Glyceraldehyde 3-phosphate  (cytosol)
   Genes: SPAR141_RS08300

Subsystem: Galactose metabolism